One subsystem of GCA_029023785.1 (dienerlab/2026_strain_course), a genome-scale metabolic model of an organism or community that the file does not name: 7 reactions and 4 genes.

- UTP + Glucose-1-phosphate <-> PPi + UDP-glucose in the cytosol. UTP:alpha-D-glucose-1-phosphate uridylyltransferase (EC 2.7.7.64, 2.7.7.9), encoded by CP118955_1_1927 or CP118955_1_733.
- Glucose-1-phosphate <-> D-glucose-6-phosphate in the cytosol. alpha-D-Glucose 1-phosphate 1,6-phosphomutase (EC 5.4.2.2), encoded by CP118955_1_751.
- Ribose 1-phosphate <-> ribose-5-phosphate in the cytosol. D-Ribose 1,5-phosphomutase (EC 5.4.2.7), encoded by CP118955_1_47 or CP118955_1_751.
- alpha-D-Hexose 1-phosphate <-> alpha-D-Hexose 6-phosphate in the cytosol. alpha-D-Hexose 1-phosphate 1,6-phosphomutase (EC 5.4.2.2), encoded by CP118955_1_751.
- UTP + beta-L-Arabinose 1-phosphate <-> PPi + UDP-L-arabinose in the cytosol. UTP:beta-L-arabinose-1-phosphate uridylyltransferase (EC 2.7.7.64, 2.7.7.9), encoded by CP118955_1_1927 or CP118955_1_733.
- Glucose-1-phosphate <-> beta-D-Glucose 6-phosphate in the cytosol. alpha-D-glucose 1,6-phosphomutase (EC 5.4.2.2), encoded by CP118955_1_751.
- Ribose 1-phosphate <-> alpha-D-Ribose 5-phosphate in the cytosol. D-Ribose 1,5-phosphomutase (EC 5.4.2.7), encoded by CP118955_1_47 or CP118955_1_751.

Genes: CP118955_1_1927, CP118955_1_733, CP118955_1_751, CP118955_1_47

Subsystem: UDP-alpha-D-glucose biosynthesis I